Propanoate metabolism in an organism or community that the file does not name
Subsystem of Model Exported from COBRA Toolbox (jzavorskas/GCB_Diatom), a genome-scale metabolic model of an organism or community that the file does not name. It holds 4 reactions and 2 genes.

1. (2S,3R)-3-hydroxybutane-1,2,3-tricarboxylate pyruvate-lyase (succinate-forming), EC 4.1.3.30
   Methylisocitrate <-> Pyruvate + Succinate  (vegetative cytoplasm)
   Genes: A3776_RS06145

2. glycerone-phosphate phosphate-lyase (methylglyoxal-forming), EC 4.2.3.3
   Glycerone-phosphate -> Phosphate + 2-Oxopropanal  (vegetative cytoplasm)
   Genes: A3776_RS02705

3. (2S,3R)-3-hydroxybutane-1,2,3-tricarboxylate pyruvate-lyase (succinate-forming), EC 4.1.3.30
   Methylisocitrate <-> Pyruvate + Succinate  (heterocyst cytoplasm)
   Genes: A3776_RS06145

4. glycerone-phosphate phosphate-lyase (methylglyoxal-forming), EC 4.2.3.3
   Glycerone-phosphate -> Phosphate + 2-Oxopropanal  (heterocyst cytoplasm)
   Genes: A3776_RS02705

Genes: A3776_RS06145, A3776_RS02705